Path2Models BMID000000142804: Tetracycline biosynthesis
Organism: Enterococcus sp. 7L76
1 reaction and 4 genes.
The model assigns no subsystems; reactions are grouped by the KEGG pathway of their KEGG reaction, so a group may be only a fragment of its pathway. Arrows are two-way because the pipeline did not curate directions.

- H(+) + malonyl-CoA(5-) + ADP + phosphate <-> acetyl-CoA(4-) + ATP + bicarbonate in the intracellular. Acetyl-CoA:carbon-dioxide ligase (ADP-forming) (EC 6.4.1.2), encoded by ENT_19880 or ENT_19890 or ENT_19900 or ENT_19920.